SRR9275276.asm1 (Gibbons-Lab/2021_microbiome_course_data): Xylan Metabolism
Organism: an organism or community that the file does not name
4 reactions and 2 genes.
The model file names no subsystems; reactions are grouped by the subsystem or pathway that their identifiers have in BiGG, VMH, KEGG or MetaCyc, so a group may be only a fragment of its pathway.

1. Alpha-glucuronidase, de-branching xylan
   H2O + Xylan (4 backbone units, 1 glcur side chain) ⇌ D-Glucuronate + Xylotetraose  (cytosol)

2. Exo-xylosidase
   3 H2O + Xylotetraose ⇌ 4 D-Xylose  (cytosol)
   Genes: k141_15_55 or k141_56_192

3. Exo-xylosidase
   2 H2O + Xylotriose ⇌ 3 D-Xylose  (cytosol)
   Genes: k141_15_55 or k141_56_192

4. Exo-xylosidase
   H2O + Xylobiose ⇌ 2 D-Xylose  (cytosol)
   Genes: k141_15_55 or k141_56_192